adenosine deoxyribonucleotides de novo biosynthesis II in an organism or community that the file does not name
Subsystem of MGYG000320354.gff (ParkinsonLab/ChickenGIT_modeling), a genome-scale metabolic model of an organism or community that the file does not name. It holds 4 reactions and 1 gene.
The model file names no subsystems; reactions are grouped by the subsystem or pathway that their identifiers have in BiGG, VMH, KEGG or MetaCyc, so a group may be only a fragment of its pathway.

reaction | equation | compartment | EC | gene rule | PMID
rxn90013_c0: Anaerobic Adenosine desoxribonucleotide-triphosphate reductase | ATP + H+ + Formate -> H2O + CO2 + dATP | cytosol | 1.1.98.6 | MGYG000320354_3_38715_40847 | -
rxn90014_c0: Anaerobic Cytosine desoxribonucleotide-triphosphate reductase | H+ + Formate + CTP -> H2O + CO2 + dCTP | cytosol | 1.1.98.6 | MGYG000320354_3_38715_40847 | -
rxn90015_c0: Anaerobic Guanine desoxribonucleotide-triphosphate reductase | H+ + Formate + GTP -> H2O + CO2 + dGTP | cytosol | 1.1.98.6 | MGYG000320354_3_38715_40847 | -
rxn90016_c0: Anaerobic Uridine desoxribonucleotide-triphosphate reductase | H+ + Formate + UTP -> H2O + CO2 + dUTP | cytosol | 1.1.98.6 | MGYG000320354_3_38715_40847 | -